MetaCyc:geranylgeranyl diphosphate biosynthesis in an organism or community that the file does not name
Subsystem of Model Exported from COBRA Toolbox (emilpaulitz/PCM), a genome-scale metabolic model of an organism or community that the file does not name. It holds 22 reactions and 10 genes.

reaction | equation | compartment | EC | gene rule | PMID
GPPS_h_EXP_1: geranylgeranyl pyrophosphate synthetase d0 | [PR0101] Isopentenyl_diphosphate + [PR010301] trans_trans-Farnesyl_diphosphate + 7.83232 prot_G00480 => Diphosphate, Pyrophosphate + Geranylgeranyl_diphosphate | chloroplast | 2.5.1.29 | ATTsu_0_2G18590 | -
GPPS_h_REV_EXP_1: geranylgeranyl_pyrophosphate_synthetase_d0 (reversible) | Diphosphate, Pyrophosphate + Geranylgeranyl_diphosphate + 7.83232 prot_G00480 => [PR0101] Isopentenyl_diphosphate + [PR010301] trans_trans-Farnesyl_diphosphate | chloroplast | 2.5.1.29 | ATTsu_0_2G18590 | -
GPPS_h_EXP_10: geranylgeranyl pyrophosphate synthetase d0 | [PR0101] Isopentenyl_diphosphate + [PR010301] trans_trans-Farnesyl_diphosphate + 7.83232 prot_G00480 + 7.39722 prot_G01142 => Diphosphate, Pyrophosphate + Geranylgeranyl_diphosphate | chloroplast | 2.5.1.29 | ATTsu_0_2G18590 and ATTsu_0_4G45680 | -
GPPS_h_REV_EXP_10: geranylgeranyl_pyrophosphate_synthetase_d0 (reversible) | Diphosphate, Pyrophosphate + Geranylgeranyl_diphosphate + 7.83232 prot_G00480 + 7.39722 prot_G01142 => [PR0101] Isopentenyl_diphosphate + [PR010301] trans_trans-Farnesyl_diphosphate | chloroplast | 2.5.1.29 | ATTsu_0_2G18590 and ATTsu_0_4G45680 | -
GPPS_h_EXP_11: geranylgeranyl pyrophosphate synthetase d0 | [PR0101] Isopentenyl_diphosphate + [PR010301] trans_trans-Farnesyl_diphosphate + 8.45076 prot_G01116 + 7.39722 prot_G01142 => Diphosphate, Pyrophosphate + Geranylgeranyl_diphosphate | chloroplast | 2.5.1.29 | ATTsu_0_4G44060 and ATTsu_0_4G45680 | -
GPPS_h_REV_EXP_11: geranylgeranyl_pyrophosphate_synthetase_d0 (reversible) | Diphosphate, Pyrophosphate + Geranylgeranyl_diphosphate + 8.45076 prot_G01116 + 7.39722 prot_G01142 => [PR0101] Isopentenyl_diphosphate + [PR010301] trans_trans-Farnesyl_diphosphate | chloroplast | 2.5.1.29 | ATTsu_0_4G44060 and ATTsu_0_4G45680 | -
GPPS_h_EXP_2: geranylgeranyl pyrophosphate synthetase d0 | [PR0101] Isopentenyl_diphosphate + [PR010301] trans_trans-Farnesyl_diphosphate + 8.14596 prot_G00676 => Diphosphate, Pyrophosphate + Geranylgeranyl_diphosphate | chloroplast | 2.5.1.29 | ATTsu_0_3G23620 | -
GPPS_h_REV_EXP_2: geranylgeranyl_pyrophosphate_synthetase_d0 (reversible) | Diphosphate, Pyrophosphate + Geranylgeranyl_diphosphate + 8.14596 prot_G00676 => [PR0101] Isopentenyl_diphosphate + [PR010301] trans_trans-Farnesyl_diphosphate | chloroplast | 2.5.1.29 | ATTsu_0_3G23620 | -
GPPS_h_EXP_3: geranylgeranyl pyrophosphate synthetase d0 | [PR0101] Isopentenyl_diphosphate + [PR010301] trans_trans-Farnesyl_diphosphate + 8.12197 prot_G00657 => Diphosphate, Pyrophosphate + Geranylgeranyl_diphosphate | chloroplast | 2.5.1.29 | ATTsu_0_3G23650 | -
GPPS_h_REV_EXP_3: geranylgeranyl_pyrophosphate_synthetase_d0 (reversible) | Diphosphate, Pyrophosphate + Geranylgeranyl_diphosphate + 8.12197 prot_G00657 => [PR0101] Isopentenyl_diphosphate + [PR010301] trans_trans-Farnesyl_diphosphate | chloroplast | 2.5.1.29 | ATTsu_0_3G23650 | -
GPPS_h_EXP_4: geranylgeranyl pyrophosphate synthetase d0 | [PR0101] Isopentenyl_diphosphate + [PR010301] trans_trans-Farnesyl_diphosphate + 8.1649 prot_G00767 => Diphosphate, Pyrophosphate + Geranylgeranyl_diphosphate | chloroplast | 2.5.1.29 | ATTsu_0_3G23670 | -
GPPS_h_REV_EXP_4: geranylgeranyl_pyrophosphate_synthetase_d0 (reversible) | Diphosphate, Pyrophosphate + Geranylgeranyl_diphosphate + 8.1649 prot_G00767 => [PR0101] Isopentenyl_diphosphate + [PR010301] trans_trans-Farnesyl_diphosphate | chloroplast | 2.5.1.29 | ATTsu_0_3G23670 | -
GPPS_h_EXP_5: geranylgeranyl pyrophosphate synthetase d0 | [PR0101] Isopentenyl_diphosphate + [PR010301] trans_trans-Farnesyl_diphosphate + 8.09015 prot_G00667 => Diphosphate, Pyrophosphate + Geranylgeranyl_diphosphate | chloroplast | 2.5.1.29 | ATTsu_0_3G38330 | -
GPPS_h_REV_EXP_5: geranylgeranyl_pyrophosphate_synthetase_d0 (reversible) | Diphosphate, Pyrophosphate + Geranylgeranyl_diphosphate + 8.09015 prot_G00667 => [PR0101] Isopentenyl_diphosphate + [PR010301] trans_trans-Farnesyl_diphosphate | chloroplast | 2.5.1.29 | ATTsu_0_3G38330 | -
GPPS_h_EXP_6: geranylgeranyl pyrophosphate synthetase d0 | [PR0101] Isopentenyl_diphosphate + [PR010301] trans_trans-Farnesyl_diphosphate + 8.17601 prot_G00660 => Diphosphate, Pyrophosphate + Geranylgeranyl_diphosphate | chloroplast | 2.5.1.29 | ATTsu_0_3G39100 | -
GPPS_h_REV_EXP_6: geranylgeranyl_pyrophosphate_synthetase_d0 (reversible) | Diphosphate, Pyrophosphate + Geranylgeranyl_diphosphate + 8.17601 prot_G00660 => [PR0101] Isopentenyl_diphosphate + [PR010301] trans_trans-Farnesyl_diphosphate | chloroplast | 2.5.1.29 | ATTsu_0_3G39100 | -
GPPS_h_EXP_7: geranylgeranyl pyrophosphate synthetase d0 | [PR0101] Isopentenyl_diphosphate + [PR010301] trans_trans-Farnesyl_diphosphate + 8.45076 prot_G01116 => Diphosphate, Pyrophosphate + Geranylgeranyl_diphosphate | chloroplast | 2.5.1.29 | ATTsu_0_4G44060 | -
GPPS_h_REV_EXP_7: geranylgeranyl_pyrophosphate_synthetase_d0 (reversible) | Diphosphate, Pyrophosphate + Geranylgeranyl_diphosphate + 8.45076 prot_G01116 => [PR0101] Isopentenyl_diphosphate + [PR010301] trans_trans-Farnesyl_diphosphate | chloroplast | 2.5.1.29 | ATTsu_0_4G44060 | -
GPPS_h_EXP_8: geranylgeranyl pyrophosphate synthetase d0 | [PR0101] Isopentenyl_diphosphate + [PR010301] trans_trans-Farnesyl_diphosphate + 11.6275 prot_Q76FS5 => Diphosphate, Pyrophosphate + Geranylgeranyl_diphosphate | chloroplast | 2.5.1.29 | At1g17050 | -
GPPS_h_REV_EXP_8: geranylgeranyl_pyrophosphate_synthetase_d0 (reversible) | Diphosphate, Pyrophosphate + Geranylgeranyl_diphosphate + 11.6275 prot_Q76FS5 => [PR0101] Isopentenyl_diphosphate + [PR010301] trans_trans-Farnesyl_diphosphate | chloroplast | 2.5.1.29 | At1g17050 | -
GPPS_h_EXP_9: geranylgeranyl pyrophosphate synthetase d0 | [PR0101] Isopentenyl_diphosphate + [PR010301] trans_trans-Farnesyl_diphosphate + 11.2293 prot_Q8S948 => Diphosphate, Pyrophosphate + Geranylgeranyl_diphosphate | chloroplast | 2.5.1.29 | At1g78510 | -
GPPS_h_REV_EXP_9: geranylgeranyl_pyrophosphate_synthetase_d0 (reversible) | Diphosphate, Pyrophosphate + Geranylgeranyl_diphosphate + 11.2293 prot_Q8S948 => [PR0101] Isopentenyl_diphosphate + [PR010301] trans_trans-Farnesyl_diphosphate | chloroplast | 2.5.1.29 | At1g78510 | -